A KEGG organism pathway
Organism: Cyprinodon variegatus (sheepshead minnow) (Eukaryotes > Animals > Fishes > other Teleostei) (part 11 of 14)
Projected from a reference pathway through KEGG orthologs, so not all of it need apply to this organism.

[Further reactions]
  Sphingosine <=> Psychosine. Psychosine + H2O <=> D-Galactose + Sphingosine (R13179, EC 3.2.1.46). Catalysed by galactosylceramidase: galcb (107095226).
  N-Acylsphingosine <=> Glucosylceramide. Glucosylceramide + H2O <=> D-Glucose + N-Acylsphingosine (R01498, EC 3.2.1.45). Catalysed by glucosylceramidase: gba1 (107088417); non-lysosomal glucosylceramidase: gba2 (107085229).
  N-Acylsphingosine <=> Sphingomyelin. Sphingomyelin + H2O <=> N-Acylsphingosine + Choline phosphate (R02541, EC 3.1.4.12). Catalysed by sphingomyelin phosphodiesterase: smpd1 (107087899); sphingomyelin phosphodiesterase 2: smpd2b (107104023); sphingomyelin phosphodiesterase 3: smpd3 (107083223), smpd5 (107102397); ectonucleotide pyrophosphatase/phosphodiesterase family member 7: enpp7 (107089313), zgc:153896 (107094399).
  N-Acylsphingosine <=> Galactosylceramide. Galactosylceramide + H2O <=> D-Galactose + N-Acylsphingosine (R03617, EC 3.2.1.46). Catalysed by galactosylceramidase: galcb.
  Galactosylceramide <=> GM4. Galactosylceramide + N-Acetylneuraminate <=> GM4 + H2O (R04018, EC 3.2.1.18). Catalysed by sialidase-1: neu1 (107086143); sialidase-2/3/4: neu4 (107081909), neu3 (107093505), 107095690, 107099157, 107101747, 107104775.
  Galactosylceramide <=> Sulfatide. Sulfatide + H2O <=> Galactosylceramide + Sulfate (R04856, EC 3.1.6.8). Catalysed by arylsulfatase A: arsa (107089217).
  N-Acylsphingosine <=> Ceramide 1-phosphate. Ceramide 1-phosphate + H2O <=> N-Acylsphingosine + Orthophosphate (R06522, EC 3.1.3.4). Catalysed by phospholipid phosphatase: 107083637, plpp2b, 107086274, plpp1a, ppap2d, plpp3, plpp2, 107101481; sphingosine-1-phosphate phosphotase 2: 107081276.
  N-Acylsphingosine <=> Sphingomyelin. N-Acylsphingosine + Phosphatidylcholine <=> Sphingomyelin + 1,2-Diacyl-sn-glycerol (R08969, EC 2.7.8.27). Catalysed by sphingomyelin synthase / ceramide phosphoethanolamine synthase / phosphatidylethanolamine phospholipase C: sgms2a (107094616), sgms2b (107097429), sgms1a (107099848).
  S-(Hydroxymethyl)glutathione <=> S-Formylglutathione. S-(Hydroxymethyl)glutathione + NAD+ <=> S-Formylglutathione + NADH + H+ (R06983, EC 1.1.1.284). Catalysed by S-(hydroxymethyl)glutathione dehydrogenase / alcohol dehydrogenase: 107085778, 107085779, 107085782, 107095807, 107095812.
  S-Formylglutathione <=> Formate. S-Formylglutathione + H2O <=> Formate + Glutathione (R00527, EC 3.1.2.12). Catalysed by S-formylglutathione hydrolase: esd (107103714).
  (GlcNAc)2 (Man)5 (Asn)1 <=> (GlcNAc)3 (Man)5 (Asn)1. UDP-N-acetyl-D-glucosamine + G00012 <=> UDP + G00013 (R05983, EC 2.4.1.101). Catalysed by alpha-1,3-mannosyl-glycoprotein beta-1,2-N-acetylglucosaminyltransferase: 107081491, mgat1b (107103842), mgat1a (107105201).
  (GalNAc)2 (GlcA)1 (S)2 <=> DWA-2. G12336 + H2O <=> DWA-2 + N-Acetylgalactosamine 4-sulfate (R07825, EC 3.2.1.35). Catalysed by hyaluronoglucosaminidase: hyal2a, hyal1, hyal4, 107092189, 107092191, hyal6, hyal3, 107102915, si:dkey-72l14.3.
  Molybdoenzyme molybdenum cofactor <=> Thio-molybdenum cofactor. Molybdoenzyme molybdenum cofactor + L-Cysteine + Reduced acceptor + H+ <=> Thio-molybdenum cofactor + L-Alanine + H2O + Acceptor (R11583, EC 2.8.1.9). Catalysed by molybdenum cofactor sulfurtransferase: mocos (107088186).
  Dopamine <=> 3,4-Dihydroxyphenylacetaldehyde. Dopamine + H2O + Oxygen <=> 3,4-Dihydroxyphenylacetaldehyde + Ammonia + Hydrogen peroxide (R04300, EC 1.4.3.21, 1.4.3.4). Catalysed by monoamine oxidase: si:ch211-127i16.2, 107104513; primary-amine oxidase: aoc2.
  Dopamine <=> 3-Methoxytyramine. S-Adenosyl-L-methionine + Dopamine <=> S-Adenosyl-L-homocysteine + 3-Methoxytyramine (R04301, EC 2.1.1.6). Catalysed by catechol O-methyltransferase: tomt (107091936), comtb (107100442).
  3-Methoxytyramine <=> 3-Methoxy-4-hydroxyphenylacetaldehyde. 3-Methoxytyramine + H2O + Oxygen <=> 3-Methoxy-4-hydroxyphenylacetaldehyde + Hydrogen peroxide + Ammonia (R04890, EC 1.4.3.4). Catalysed by monoamine oxidase: si:ch211-127i16.2, 107104513.
  3-Methoxy-4-hydroxyphenylacetaldehyde <=> Homovanillate. 3-Methoxy-4-hydroxyphenylacetaldehyde + NAD+ + H2O <=> Homovanillate + NADH + H+ (R04888, EC 1.2.1.5). Catalysed by aldehyde dehydrogenase (NAD(P)+): aldh3b4, aldh3b1.
  Homovanillate <=> 3,4-Dihydroxyphenylacetate. S-Adenosyl-L-methionine + 3,4-Dihydroxyphenylacetate <=> S-Adenosyl-L-homocysteine + Homovanillate (R03304, EC 2.1.1.6). Catalysed by catechol O-methyltransferase: tomt, comtb.
  3-Methoxy-4-hydroxyphenylacetaldehyde <=> Homovanillate. 3-Methoxy-4-hydroxyphenylacetaldehyde + NADP+ + H2O <=> Homovanillate + NADPH + H+ (R04889, EC 1.2.1.5). Catalysed by aldehyde dehydrogenase (NAD(P)+): aldh3b4, aldh3b1.
  gamma-L-Glutamyl-L-cysteine <=> 5-Oxoproline + L-Cysteine (R02743, EC 4.3.2.9). Catalysed by gamma-glutamylcyclotransferase: ggcta (107092462), ggctb (107100568).
  5-Oxoproline <=> L-Glutamate. ATP + 5-Oxoproline + 2 H2O <=> ADP + Orthophosphate + L-Glutamate (R00251, EC 3.5.2.9). Catalysed by 5-oxoprolinase (ATP-hydrolysing): oplah (107092238).
  Propanoate <=> Propanoyl-CoA. ATP + Propanoate + CoA <=> AMP + Diphosphate + Propanoyl-CoA (R00925, EC 6.2.1.1, 6.2.1.17). Catalysed by acetyl-CoA synthetase: acss1, acss2l, acss2; propionyl-CoA synthetase: acss3 (107085422).
  D-Tagatose 6-phosphate <=> D-Tagatose 1,6-bisphosphate. D-Tagatose 6-phosphate + ATP <=> D-Tagatose 1,6-bisphosphate + ADP (R03236, EC 2.7.1.11). Catalysed by 6-phosphofructokinase 1: pfkmb, pfkpa, 107088352, pfkla, pfkma.
  D-Tagatose 6-phosphate <=> D-Tagatose 1,6-bisphosphate. CTP + D-Tagatose 6-phosphate <=> CDP + D-Tagatose 1,6-bisphosphate (R03237, EC 2.7.1.11). Catalysed by 6-phosphofructokinase 1: pfkmb, pfkpa, 107088352, pfkla, pfkma.
  D-Tagatose 6-phosphate <=> D-Tagatose 1,6-bisphosphate. UTP + D-Tagatose 6-phosphate <=> UDP + D-Tagatose 1,6-bisphosphate (R03238, EC 2.7.1.11). Catalysed by 6-phosphofructokinase 1: pfkmb, pfkpa, 107088352, pfkla, pfkma.
  D-Tagatose 6-phosphate <=> D-Tagatose 1,6-bisphosphate. ITP + D-Tagatose 6-phosphate <=> IDP + D-Tagatose 1,6-bisphosphate (R03239, EC 2.7.1.11). Catalysed by 6-phosphofructokinase 1: pfkmb, pfkpa, 107088352, pfkla, pfkma.
  D-myo-Inositol 1,4,5-trisphosphate <=> 1D-myo-Inositol 1,4-bisphosphate. D-myo-Inositol 1,4,5-trisphosphate + H2O <=> 1D-myo-Inositol 1,4-bisphosphate + Orthophosphate (R03394, EC 3.1.3.56). Catalysed by inositol polyphosphate 5-phosphatase INPP5A: inpp5l, inpp5a; inositol polyphosphate 5-phosphatase INPP5J/K: inpp5jb, inpp5ja, inpp5ka.
  1D-myo-Inositol 1,4-bisphosphate <=> myo-Inositol 4-phosphate. 1D-myo-Inositol 1,4-bisphosphate + H2O <=> myo-Inositol 4-phosphate + Orthophosphate (R03393, EC 3.1.3.57). Catalysed by inositol polyphosphate 1-phosphatase: inpp1.
  myo-Inositol 4-phosphate <=> myo-Inositol. myo-Inositol 4-phosphate + H2O <=> myo-Inositol + Orthophosphate (R01186, EC 3.1.3.25). Catalysed by myo-inositol-1(or 4)-monophosphatase: 107081147, 107085441, 107085451.
  D-myo-Inositol 1,4,5-trisphosphate <=> 1D-myo-Inositol 1,3,4,5-tetrakisphosphate. 1D-myo-Inositol 1,3,4,5-tetrakisphosphate + H2O <=> D-myo-Inositol 1,4,5-trisphosphate + Orthophosphate (R03434, EC 3.1.3.62). Catalysed by multiple inositol-polyphosphate phosphatase / 2,3-bisphosphoglycerate 3-phosphatase: minpp1a, 107092394, minpp1b.
  1D-myo-Inositol 1,3,4,5-tetrakisphosphate <=> 1D-myo-Inositol 1,3,4-trisphosphate. ATP + 1D-myo-Inositol 1,3,4-trisphosphate <=> ADP + 1D-myo-Inositol 1,3,4,5-tetrakisphosphate (R03428, EC 2.7.1.159). Catalysed by inositol-1,3,4-trisphosphate 5/6-kinase / inositol-tetrakisphosphate 1-kinase: itpk1b.
  D-myo-Inositol 1,4,5-trisphosphate <=> 1D-myo-Inositol 1,4,5,6-tetrakisphosphate. ATP + D-myo-Inositol 1,4,5-trisphosphate <=> ADP + 1D-myo-Inositol 1,4,5,6-tetrakisphosphate (R05800, EC 2.7.1.151). Catalysed by inositol-polyphosphate multikinase: ipmkb.
  1D-myo-Inositol 1,4,5,6-tetrakisphosphate <=> 1D-myo-Inositol 1,3,4,5,6-pentakisphosphate. ATP + 1D-myo-Inositol 1,4,5,6-tetrakisphosphate <=> ADP + 1D-myo-Inositol 1,3,4,5,6-pentakisphosphate (R05801, EC 2.7.1.151). Catalysed by inositol-polyphosphate multikinase: ipmkb.
  Putrescine <=> 4-Aminobutyraldehyde. Putrescine + Oxygen + H2O <=> 4-Aminobutyraldehyde + Ammonia + Hydrogen peroxide (R01151, EC 1.4.3.22). Catalysed by diamine oxidase: aoc1.
  4-Aminobutyraldehyde <=> 4-Aminobutanoate. 4-Aminobutyraldehyde + NADP+ + H2O <=> 4-Aminobutanoate + NADPH + H+ (R01986, EC 1.2.1.3). Catalysed by aldehyde dehydrogenase (NAD+): aldh3a2b, 107091208, 107091209, aldh2, aldh16a1; aldehyde dehydrogenase family 9 member A1: aldh9a1b, aldh9a1a.1; aldehyde dehydrogenase family 7 member A1: aldh7a1.
  4-Aminobutyraldehyde <=> 4-Aminobutanoate. 4-Aminobutyraldehyde + NAD+ + H2O <=> 4-Aminobutanoate + NADH + H+ (R02549, EC 1.2.1.3). Catalysed by aldehyde dehydrogenase (NAD+): aldh3a2b, 107091208, 107091209, aldh2, aldh16a1; aldehyde dehydrogenase family 9 member A1: aldh9a1b, aldh9a1a.1; aldehyde dehydrogenase family 7 member A1: aldh7a1.
  N-Methylputrescine <=> 1-Methylpyrrolinium. N-Methylputrescine + Oxygen + H+ <=> 1-Methylpyrrolinium + Hydrogen peroxide + Ammonia (R04027, EC 1.4.3.21). Catalysed by primary-amine oxidase: aoc2.
  Putrescine <=> N-Acetylputrescine. Acetyl-CoA + Putrescine <=> CoA + N-Acetylputrescine (R01154, EC 2.3.1.57). Catalysed by diamine N-acetyltransferase: sat1 (107081782), sat2 (107095607), sat2b (107102298), 107104605.
  Spermidine <=> Spermine. S-Adenosylmethioninamine + Spermidine <=> 5'-Methylthioadenosine + Spermine (R02869, EC 2.5.1.22). Catalysed by spermine synthase: sms (107086975).
  5-Hydroxy-L-tryptophan <=> 5-Hydroxy-N-formylkynurenine. 5-Hydroxy-L-tryptophan + Oxygen <=> 5-Hydroxy-N-formylkynurenine (R02702, EC 1.13.11.52). Catalysed by indoleamine 2,3-dioxygenase: 107093575, ido1.
  5-Hydroxy-N-formylkynurenine <=> 5-Hydroxykynurenine. 5-Hydroxy-N-formylkynurenine + H2O <=> 5-Hydroxykynurenine + Formate (R04911, EC 3.5.1.9). Catalysed by arylformamidase: afmid.
  L-Noradrenaline <=> 3,4-Dihydroxymandelaldehyde. L-Noradrenaline + H2O + Oxygen <=> 3,4-Dihydroxymandelaldehyde + Ammonia + Hydrogen peroxide (R02532, EC 1.4.3.4). Catalysed by monoamine oxidase: si:ch211-127i16.2, 107104513.
  3,4-Dihydroxymandelaldehyde <=> L-Adrenaline. L-Adrenaline + H2O + Oxygen <=> 3,4-Dihydroxymandelaldehyde + Methylamine + Hydrogen peroxide (R02919, EC 1.4.3.4). Catalysed by monoamine oxidase: si:ch211-127i16.2, 107104513.
  L-Adrenaline <=> L-Metanephrine. S-Adenosyl-L-methionine + L-Adrenaline <=> S-Adenosyl-L-homocysteine + L-Metanephrine (R02920, EC 2.1.1.6). Catalysed by catechol O-methyltransferase: tomt, comtb.
  L-Metanephrine <=> 3-Methoxy-4-hydroxyphenylglycolaldehyde. L-Metanephrine + H2O + Oxygen <=> 3-Methoxy-4-hydroxyphenylglycolaldehyde + Hydrogen peroxide + Methylamine (R04894, EC 1.4.3.4). Catalysed by monoamine oxidase: si:ch211-127i16.2, 107104513.
  3-Methoxy-4-hydroxyphenylglycolaldehyde <=> 3-Methoxy-4-hydroxymandelate. 3-Methoxy-4-hydroxyphenylglycolaldehyde + NAD+ + H2O <=> 3-Methoxy-4-hydroxymandelate + NADH + H+ (R04891, EC 1.2.1.5). Catalysed by aldehyde dehydrogenase (NAD(P)+): aldh3b4, aldh3b1.
  3-Methoxy-4-hydroxyphenylglycolaldehyde <=> 3-Methoxy-4-hydroxymandelate. 3-Methoxy-4-hydroxyphenylglycolaldehyde + NADP+ + H2O <=> 3-Methoxy-4-hydroxymandelate + NADPH + H+ (R04892, EC 1.2.1.5). Catalysed by aldehyde dehydrogenase (NAD(P)+): aldh3b4, aldh3b1.
  3,4-Dihydroxymandelaldehyde <=> 3,4-Dihydroxyphenylethyleneglycol. 3,4-Dihydroxyphenylethyleneglycol + NAD+ <=> 3,4-Dihydroxymandelaldehyde + NADH + H+ (R04880, EC 1.1.1.1). Catalysed by S-(hydroxymethyl)glutathione dehydrogenase / alcohol dehydrogenase: 107085778, 107085779, 107085782, 107095807, 107095812.
  3,4-Dihydroxyphenylethyleneglycol <=> 3-Methoxy-4-hydroxyphenylethyleneglycol. S-Adenosyl-L-methionine + 3,4-Dihydroxyphenylethyleneglycol <=> S-Adenosyl-L-homocysteine + 3-Methoxy-4-hydroxyphenylethyleneglycol (R04881, EC 2.1.1.6). Catalysed by catechol O-methyltransferase: tomt, comtb.
  3,4-Dihydroxymandelaldehyde <=> 3,4-Dihydroxymandelate. 3,4-Dihydroxymandelaldehyde + NAD+ + H2O <=> 3,4-Dihydroxymandelate + NADH + H+ (R04882, EC 1.2.1.5). Catalysed by aldehyde dehydrogenase (NAD(P)+): aldh3b4, aldh3b1.
  3,4-Dihydroxymandelate <=> 3-Methoxy-4-hydroxymandelate. S-Adenosyl-L-methionine + 3,4-Dihydroxymandelate <=> S-Adenosyl-L-homocysteine + 3-Methoxy-4-hydroxymandelate (R04887, EC 2.1.1.6). Catalysed by catechol O-methyltransferase: tomt, comtb.
  3,4-Dihydroxymandelaldehyde <=> 3,4-Dihydroxymandelate. 3,4-Dihydroxymandelaldehyde + NADP+ + H2O <=> 3,4-Dihydroxymandelate + NADPH + H+ (R04883, EC 1.2.1.5). Catalysed by aldehyde dehydrogenase (NAD(P)+): aldh3b4, aldh3b1.
  L-Noradrenaline <=> L-Normetanephrine. S-Adenosyl-L-methionine + L-Noradrenaline <=> S-Adenosyl-L-homocysteine + L-Normetanephrine (R02534, EC 2.1.1.6). Catalysed by catechol O-methyltransferase: tomt, comtb.
  L-Normetanephrine <=> 3-Methoxy-4-hydroxyphenylglycolaldehyde. L-Normetanephrine + H2O + Oxygen <=> 3-Methoxy-4-hydroxyphenylglycolaldehyde + Ammonia + Hydrogen peroxide (R04893, EC 1.4.3.4). Catalysed by monoamine oxidase: si:ch211-127i16.2, 107104513.
  L-Glutamate 5-semialdehyde <=> L-Glutamate. L-Glutamate 5-semialdehyde + NAD+ + H2O <=> L-Glutamate + NADH + H+ (R00245, EC 1.2.1.88). Catalysed by 1-pyrroline-5-carboxylate dehydrogenase: aldh4a1.
  3'-Phosphoadenylyl sulfate <=> Adenylyl sulfate. 3'-Phosphoadenylyl sulfate + H2O <=> Adenylyl sulfate + Orthophosphate (R00508, EC 3.1.3.7). Catalysed by 3'(2'), 5'-bisphosphate nucleotidase: bpnt1 (107105206); Golgi-resident PAP phosphatase: bpnt2 (107088617).
  D-Galactose <=> Galactitol. D-Galactose + NADH + H+ <=> Galactitol + NAD+ (R01093, EC 1.1.1.21). Catalysed by aldehyde reductase: 107098428.
  D-Galactose <=> Galactitol. D-Galactose + NADPH + H+ <=> Galactitol + NADP+ (R01095, EC 1.1.1.21). Catalysed by aldehyde reductase: 107098428.
  UDP-alpha-D-galactose <=> Lactose. UDP-alpha-D-galactose + D-Glucose <=> UDP + Lactose (R00503, EC 2.4.1.22). Catalysed by beta-1,4-galactosyltransferase 1: b4galt1l, 107085956, 107094320, 107097868; beta-1,4-galactosyltransferase 2: b4galt2.
  Lactose <=> alpha-D-Glucose + D-Galactose. Lactose + H2O <=> alpha-D-Glucose + D-Galactose (R01678, EC 3.2.1.108, 3.2.1.23). Catalysed by lactase-phlorizin hydrolase: lct (107091021), 107091024; beta-galactosidase: glb1.
  Raffinose <=> Sucrose. Raffinose + H2O <=> D-Galactose + Sucrose (R01103, EC 3.2.1.22). Catalysed by alpha-galactosidase: gla (107093369).
  Melibiose <=> D-Glucose. Melibiose + H2O <=> D-Galactose + D-Glucose (R01101, EC 3.2.1.22). Catalysed by alpha-galactosidase: gla.
  D-Gal alpha 1->6D-Gal alpha 1->6D-Glucose <=> D-Galactose. D-Gal alpha 1->6D-Gal alpha 1->6D-Glucose + H2O <=> D-Galactose + Melibiose (R05549, EC 3.2.1.22). Catalysed by alpha-galactosidase: gla.
  Raffinose <=> Stachyose. Stachyose + H2O <=> Raffinose + D-Galactose (R03634, EC 3.2.1.22). Catalysed by alpha-galactosidase: gla.
  1-Alkyl-2-acylglycerol <=> 1-Alkyl-2-acylglycerophosphoethanolamine. CDP-ethanolamine + 1-Alkyl-2-acylglycerol <=> CMP + 1-Alkyl-2-acylglycerophosphoethanolamine (R06364, EC 2.7.8.1). Catalysed by ethanolaminephosphotransferase: selenoi; choline/ethanolamine phosphotransferase: cept1b.
  sn-Glycerol 3-phosphate <=> Glycerone phosphate. sn-Glycerol 3-phosphate + NAD+ <=> Glycerone phosphate + NADH + H+ (R00842, EC 1.1.1.8). Catalysed by glycerol-3-phosphate dehydrogenase (NAD+): 107093611, 107094821, gpd1 (107101128).
  sn-Glycerol 3-phosphate <=> Glycerol. ATP + Glycerol <=> ADP + sn-Glycerol 3-phosphate (R00847, EC 2.7.1.30). Catalysed by glycerol kinase: gk (107098085), 107098723.
  sn-Glycerol 3-phosphate <=> Glycerone phosphate. sn-Glycerol 3-phosphate + FAD <=> Glycerone phosphate + FADH2 (R00848, EC 1.1.5.3). Catalysed by glycerol-3-phosphate dehydrogenase: 107081406, gpd2 (107086450).
  Acylglycerone phosphate <=> O-Alkylglycerone phosphate. Acylglycerone phosphate + Long-chain alcohol <=> O-Alkylglycerone phosphate + Long-chain acid anion (R04311, EC 2.5.1.26). Catalysed by alkyldihydroxyacetonephosphate synthase: agps (107082051).
  1-Alkyl-2-acetyl-sn-glycerol <=> 2-Acetyl-1-alkyl-sn-glycero-3-phosphocholine. CDP-choline + 1-Alkyl-2-acetyl-sn-glycerol <=> CMP + 2-Acetyl-1-alkyl-sn-glycero-3-phosphocholine (R04321, EC 2.7.8.2). Catalysed by diacylglycerol cholinephosphotransferase: chpt1; choline/ethanolamine phosphotransferase: cept1b.
  2-Acetyl-1-alkyl-sn-glycero-3-phosphocholine <=> 1-Organyl-2-lyso-sn-glycero-3-phosphocholine. Acetyl-CoA + 1-Organyl-2-lyso-sn-glycero-3-phosphocholine <=> CoA + 2-Acetyl-1-alkyl-sn-glycero-3-phosphocholine (R03437, EC 2.3.1.67). Catalysed by lysophosphatidylcholine acyltransferase / lyso-PAF acetyltransferase: lpcat1 (107093695), lpcat2 (107095136), 107102767; lysophospholipid acyltransferase: lpcat4 (107091981).
  1-Organyl-2-lyso-sn-glycero-3-phosphocholine <=> 1-Radyl-2-acyl-sn-glycero-3-phosphocholine. Acyl-CoA + 1-Organyl-2-lyso-sn-glycero-3-phosphocholine <=> CoA + 1-Radyl-2-acyl-sn-glycero-3-phosphocholine (R03438, EC 2.3.1.23). Catalysed by lysophosphatidylcholine acyltransferase / lyso-PAF acetyltransferase: lpcat1, lpcat2, 107102767.
  1-Organyl-2-lyso-sn-glycero-3-phosphocholine <=> 1-Radyl-2-acyl-sn-glycero-3-phosphocholine. 1-Radyl-2-acyl-sn-glycero-3-phosphocholine + H2O <=> 1-Organyl-2-lyso-sn-glycero-3-phosphocholine + Carboxylate (R07387, EC 3.1.1.4). Catalysed by secretory phospholipase A2: 107081043, pla2g10, 107085496, pla2g3, 107086825, proca1, 107091060, pla2g12a, 107097125, 107097128, pla2g1b; phospholipase B1, membrane-associated: 107080756, si:dkey-177p2.18, plb1; cytosolic phospholipase A2: pla2g4ab, 107102418; calcium-independent phospholipase A2: pla2g6; HRAS-like suppressor 3: 107087109, 107090993, plaat1l, 107104943, 107104944, 107104996.
  2-Acetyl-1-alkyl-sn-glycero-3-phosphocholine <=> 1-Organyl-2-lyso-sn-glycero-3-phosphocholine. 2-Acetyl-1-alkyl-sn-glycero-3-phosphocholine + H2O <=> 1-Organyl-2-lyso-sn-glycero-3-phosphocholine + Acetate (R04452, EC 3.1.1.47). Catalysed by platelet-activating factor acetylhydrolase: pla2g7 (107097358); platelet-activating factor acetylhydrolase IB subunit alpha: 107098369, pafah1b1 (107103572); platelet-activating factor acetylhydrolase IB subunit beta/gamma: pafah1b2 (107087868), pafah1b3 (107100227).
  1,2-Diacyl-sn-glycerol <=> Phosphatidate. ATP + 1,2-Diacyl-sn-glycerol <=> ADP + Phosphatidate (R02240, EC 2.7.1.107). Catalysed by diacylglycerol kinase (ATP): dgkq (107083805), dgke (107085470), dgki (107085919), dgkaa (107088750), 107096166, si:dkey-172j4.3 (107097990), dgkab (107099682), dgkz (107100531), dgkb (107100907), dgkg (107102720), dgkd (107103485).
  N-Acetyl-D-glucosamine 6-phosphate <=> D-Glucosamine 6-phosphate. N-Acetyl-D-glucosamine 6-phosphate + H2O <=> D-Glucosamine 6-phosphate + Acetate (R02059, EC 3.5.1.25). Catalysed by N-acetylglucosamine-6-phosphate deacetylase: amdhd2 (107081191).
  cis-4-Hydroxy-D-proline <=> 1-Pyrroline-4-hydroxy-2-carboxylate. cis-4-Hydroxy-D-proline + Oxygen <=> 1-Pyrroline-4-hydroxy-2-carboxylate + Hydrogen peroxide (R04221, EC 1.4.3.3). Catalysed by D-amino-acid oxidase: dao.
  3-(Methylthio)propanoate <=> 1,2-Dihydroxy-5-(methylthio)pent-1-en-3-one. 1,2-Dihydroxy-5-(methylthio)pent-1-en-3-one + Oxygen <=> 3-(Methylthio)propanoate + Formate + CO (R07363, EC 1.13.11.53). Catalysed by 1,2-dihydroxy-3-keto-5-methylthiopentene dioxygenase: adi1.
  Ethylene oxide <=> Ethylene glycol. Ethylene oxide + H2O <=> Ethylene glycol (R05842, EC 3.3.2.10). Catalysed by soluble epoxide hydrolase / lipid-phosphate phosphatase: ephx2 (107096825).
  Phytic acid <=> 1-Diphosinositol pentakisphosphate. ATP + Phytic acid <=> ADP + 1-Diphosinositol pentakisphosphate (R05799, EC 2.7.4.24). Catalysed by inositol-hexakisphosphate/diphosphoinositol-pentakisphosphate 1-kinase: ppip5k1a (107091084), ppip5k1b (107093202).
  1-Diphosinositol pentakisphosphate <=> 1D-myo-Inositol 1,5-bis(diphosphate) 2,3,4,6-tetrakisphosphate. ATP + 1-Diphosinositol pentakisphosphate <=> ADP + 1D-myo-Inositol 1,5-bis(diphosphate) 2,3,4,6-tetrakisphosphate (R10548, EC 2.7.4.21). Catalysed by inositol-hexakisphosphate 5-kinase: ip6k2b (107094021), 107100521, ip6k1 (107103386).
  Phytic acid <=> 5-PP-InsP5. ATP + Phytic acid <=> ADP + 5-PP-InsP5 (R09087, EC 2.7.4.21). Catalysed by inositol-hexakisphosphate 5-kinase: ip6k2b, 107100521, ip6k1.
  5-PP-InsP5 <=> 1D-myo-Inositol 1,5-bis(diphosphate) 2,3,4,6-tetrakisphosphate. ATP + 5-PP-InsP5 <=> ADP + 1D-myo-Inositol 1,5-bis(diphosphate) 2,3,4,6-tetrakisphosphate (R08964, EC 2.7.4.24). Catalysed by inositol-hexakisphosphate/diphosphoinositol-pentakisphosphate 1-kinase: ppip5k1a, ppip5k1b.
  Calcidiol <=> Secalciferol. Calcidiol + 2 Reduced adrenal ferredoxin + 2 H+ + Oxygen <=> Secalciferol + 2 Oxidized adrenal ferredoxin + H2O (R09516, EC 1.14.15.16). Catalysed by vitamin D3 24-hydroxylase: cyp24a1 (107097105).
  Calcitriol <=> Calcitetrol. Calcitriol + 2 Reduced adrenal ferredoxin + 2 H+ + Oxygen <=> Calcitetrol + 2 Oxidized adrenal ferredoxin + H2O (R09515, EC 1.14.15.16). Catalysed by vitamin D3 24-hydroxylase: cyp24a1.
  1-Acylglycerol <=> 1-Acyl-sn-glycerol 3-phosphate. ATP + 1-Acylglycerol <=> ADP + 1-Acyl-sn-glycerol 3-phosphate (R02757, EC 2.7.1.94). Catalysed by acylglycerol kinase: agk (107097965).
  1-Acylglycerol <=> 1,2-Diacyl-sn-glycerol. Acyl-CoA + 1-Acylglycerol <=> CoA + 1,2-Diacyl-sn-glycerol (R03755, EC 2.3.1.22). Catalysed by 2-acylglycerol O-acyltransferase 2: mogat2 (107097474).
  1-Acylglycerol <=> 1,2-Diacyl-sn-glycerol. 2,3-Dehydroacyl-CoA + 1-Acylglycerol <=> CoA + 1,2-Diacyl-sn-glycerol (R03756, EC 2.3.1.22). Catalysed by 2-acylglycerol O-acyltransferase 2: mogat2.
  Lactosylceramide <=> Globotriaosylceramide. H2O + Globotriaosylceramide <=> D-Galactose + Lactosylceramide (R05961, EC 3.2.1.22). Catalysed by alpha-galactosidase: gla.
  Globotriaosylceramide <=> Globoside. H2O + Globoside <=> N-Acetyl-D-galactosamine + Globotriaosylceramide (R05963, EC 3.2.1.52). Catalysed by hexosaminidase: hexb, hexa.
  Galactosylgloboside <=> Monosialylgalactosylgloboside. CMP-N-acetylneuraminate + Galactosylgloboside <=> CMP + Monosialylgalactosylgloboside (R05967, EC 2.4.3.2). Catalysed by beta-galactoside alpha-2,3-sialyltransferase (sialyltransferase 4A): 107091485; beta-galactoside alpha-2,3-sialyltransferase (sialyltransferase 4B): st3gal2.
  Monosialylgalactosylgloboside <=> V3(NeuAc)2-Gb5Cer. Monosialylgalactosylgloboside + CMP-N-acetylneuraminate <=> V3(NeuAc)2-Gb5Cer + CMP (R13175, EC 2.4.3.8). Catalysed by alpha-N-acetylneuraminate alpha-2,8-sialyltransferase (sialyltransferase 8A): st8sia1.
  Lactosylceramide <=> iGb3-Cer. UDP-D-galactose + Lactosylceramide <=> UDP + iGb3-Cer (R11320, EC 2.4.1.87). Catalysed by alpha-1,3-galactosyltransferase 2: 107087544, 107094052, 107098819.
  GM3 <=> GM2. UDP-N-acetyl-D-galactosamine + GM3 <=> UDP + GM2 (R05939, EC 2.4.1.92). Catalysed by (N-Acetylneuraminyl)-galactosylglucosylceramide N-acetylgalactosaminyltransferase: b4galnt1b (107082147), b4galnt1a (107086793).
  GM2 <=> GM1. UDP-D-galactose + GM2 <=> UDP + GM1 (R05941, EC 2.4.1.62). Catalysed by ganglioside galactosyltransferase: b3galt4 (107090384).
  GM1 <=> GD1a. CMP-N-acetylneuraminate + GM1 <=> CMP + GD1a (R05942, EC 2.4.3.2). Catalysed by beta-galactoside alpha-2,3-sialyltransferase (sialyltransferase 4A): 107091485; beta-galactoside alpha-2,3-sialyltransferase (sialyltransferase 4B): st3gal2.
  GD1a <=> GT1a. CMP-N-acetylneuraminate + GD1a <=> CMP + GT1a (R05943, EC 2.4.3.-). Catalysed by alpha-N-acetyl-neuraminate alpha-2,8-sialyltransferase (sialyltransferase 8E): st8sia5.
  GM2 <=> GM1. GM1 + H2O <=> GM2 + D-Galactose (R06010, EC 3.2.1.23). Catalysed by beta-galactosidase: glb1.
  GM3 <=> GM2. GM2 + H2O <=> GM3 + N-Acetyl-D-galactosamine (R06004, EC 3.2.1.52). Catalysed by hexosaminidase: hexb, hexa.
  GD3 <=> GD2. UDP-N-acetyl-D-galactosamine + GD3 <=> UDP + GD2 (R05946, EC 2.4.1.92). Catalysed by (N-Acetylneuraminyl)-galactosylglucosylceramide N-acetylgalactosaminyltransferase: b4galnt1b, b4galnt1a.
  GD2 <=> GD1b. UDP-D-galactose + GD2 <=> UDP + GD1b (R05948, EC 2.4.1.62). Catalysed by ganglioside galactosyltransferase: b3galt4.
  GD1b <=> GT1b. CMP-N-acetylneuraminate + GD1b <=> CMP + GT1b (R05949, EC 2.4.3.2). Catalysed by beta-galactoside alpha-2,3-sialyltransferase (sialyltransferase 4A): 107091485; beta-galactoside alpha-2,3-sialyltransferase (sialyltransferase 4B): st3gal2.
  GT1b <=> GQ1b. CMP-N-acetylneuraminate + GT1b <=> CMP + GQ1b (R05950, EC 2.4.99.-). Catalysed by alpha-N-acetyl-neuraminate alpha-2,8-sialyltransferase (sialyltransferase 8E): st8sia5.
  GT3 <=> GT2. UDP-N-acetyl-D-galactosamine + GT3 <=> UDP + GT2 (R05952, EC 2.4.1.92). Catalysed by (N-Acetylneuraminyl)-galactosylglucosylceramide N-acetylgalactosaminyltransferase: b4galnt1b, b4galnt1a.
  GT2 <=> GT1c. UDP-D-galactose + GT2 <=> UDP + GT1c (R05953, EC 2.4.1.62). Catalysed by ganglioside galactosyltransferase: b3galt4.
  Choline phosphate <=> Choline. Choline phosphate + H2O <=> Choline + Orthophosphate (R06871, EC 3.1.3.75). Catalysed by phosphoethanolamine/phosphocholine phosphatase: phospho1 (107084754), 107099757.
  Phosphatidylethanolamine <=> Phosphatidate. Phosphatidylethanolamine + H2O <=> Ethanolamine + Phosphatidate (R02051, EC 3.1.4.4). Catalysed by phospholipase D1/2: pld1b, pld1a, pld2; phospholipase D3/4: pld7, pld4, pld3.
  Phosphatidylethanolamine <=> Phosphatidylserine. Phosphatidylethanolamine + L-Serine <=> Phosphatidylserine + Ethanolamine (R07376, EC 2.7.8.29). Catalysed by phosphatidylserine synthase 2: ptdss2 (107081022).
  CDP-diacylglycerol <=> Phosphatidylglycerophosphate. CDP-diacylglycerol + sn-Glycerol 3-phosphate <=> CMP + Phosphatidylglycerophosphate (R01801, EC 2.7.8.5). Catalysed by CDP-diacylglycerol---glycerol-3-phosphate 3-phosphatidyltransferase: pgs1 (107089163).
  CDP-diacylglycerol + Phosphatidylglycerol <=> Cardiolipin. Phosphatidylglycerol + CDP-diacylglycerol <=> Cardiolipin + CMP (R02030, EC 2.7.8.41). Catalysed by cardiolipin synthase (CMP-forming): 107081030, 107098656.
  D-Glucose 6-phosphate <=> D-Glucose. ATP + D-Glucose <=> ADP + D-Glucose 6-phosphate (R00299, EC 2.7.1.1, 2.7.1.2). Catalysed by hexokinase: 107090296, 107092140, 107092161, hk2, 107098687; glucokinase: gck.
  D-Glucose 6-phosphate <=> D-Glucose. D-Glucose 6-phosphate + H2O <=> D-Glucose + Orthophosphate (R00303, EC 3.1.3.9). Catalysed by glucose-6-phosphatase: g6pc2, g6pc3, g6pc1a.2, g6pc1a.1.
  D-Glucose 6-phosphate <=> D-Fructose 6-phosphate (R00771, EC 5.3.1.9). Catalysed by glucose-6-phosphate isomerase: gpib, gpia.
  D-Glucose 6-phosphate <=> 1D-myo-Inositol 3-phosphate (R07324, EC 5.5.1.4). Catalysed by myo-inositol-1-phosphate synthase: isyna1 (107100825).
  D-Ornithine <=> 5-Amino-2-oxopentanoic acid. D-Ornithine + H2O + Oxygen <=> 5-Amino-2-oxopentanoic acid + Ammonia + Hydrogen peroxide (R02457, EC 1.4.3.3). Catalysed by D-amino-acid oxidase: dao.
  Lactosylceramide <=> Glucosylceramide. Lactosylceramide + H2O <=> Glucosylceramide + D-Galactose (R03355, EC 3.2.1.23). Catalysed by beta-galactosidase: glb1.
  Lactosylceramide <=> GA2. UDP-N-acetyl-D-galactosamine + Lactosylceramide <=> UDP + GA2 (R05938, EC 2.4.1.92). Catalysed by (N-Acetylneuraminyl)-galactosylglucosylceramide N-acetylgalactosaminyltransferase: b4galnt1b, b4galnt1a.
  GA2 <=> Asialo-GM1. UDP-D-galactose + GA2 <=> UDP + Asialo-GM1 (R05956, EC 2.4.1.62). Catalysed by ganglioside galactosyltransferase: b3galt4.
  Asialo-GM1 <=> GM1b. CMP-N-acetylneuraminate + Asialo-GM1 <=> CMP + GM1b (R05957, EC 2.4.3.2). Catalysed by beta-galactoside alpha-2,3-sialyltransferase (sialyltransferase 4A): 107091485; beta-galactoside alpha-2,3-sialyltransferase (sialyltransferase 4B): st3gal2.
  GM1b <=> GD1c. CMP-N-acetylneuraminate + GM1b <=> CMP + GD1c (R05958). Catalysed by alpha-N-acetyl-neuraminate alpha-2,8-sialyltransferase (sialyltransferase 8E): st8sia5.

The pathway described above: Metabolic pathways - Cyprinodon variegatus (sheepshead minnow)
KEGG pathway cvg01100
